Metabolic pathways - Enterobacter hormaechei subsp. hoffmannii ECNIH3 (part 1 of 10)
KEGG pathway ecla01100
Organism: Enterobacter hormaechei subsp. hoffmannii ECNIH3 (Prokaryotes > Bacteria > Enterobacteria > Enterobacter)
The steps and any description are KEGG's general ones. This genome's genes are matched to them by orthology.
Class: Pathway map

Fatty acid biosynthesis, elongation (module M00083, complete in this genome)
1) Acetyl-[acyl-carrier protein] + Malonyl-[acyl-carrier protein] <=> Acetoacetyl-[acp]. Acetyl-[acyl-carrier protein] + Malonyl-[acyl-carrier protein] <=> Acetoacetyl-[acp] + CO2 + Acyl-carrier protein (R04355, EC 2.3.1.179, 2.3.1.41). Catalysed by 3-oxoacyl-[acyl-carrier-protein] synthase I: ECNIH3_15250, ECNIH3_20820; 3-oxoacyl-[acyl-carrier-protein] synthase II: ECNIH3_08255, ECNIH3_20835.
2) Acetoacetyl-[acp] <=> (3R)-3-Hydroxybutanoyl-[acyl-carrier protein]. (3R)-3-Hydroxybutanoyl-[acyl-carrier protein] + NADP+ <=> Acetoacetyl-[acp] + NADPH + H+ (R04533, EC 1.1.1.100). Catalysed by 3-oxoacyl-[acyl-carrier protein] reductase: ECNIH3_05875, fabG (ECNIH3_08245), fabG (ECNIH3_20830).
3) (3R)-3-Hydroxybutanoyl-[acyl-carrier protein] <=> But-2-enoyl-[acyl-carrier protein]. (3R)-3-Hydroxybutanoyl-[acyl-carrier protein] <=> But-2-enoyl-[acyl-carrier protein] + H2O (R04428, EC 4.2.1.59). Catalysed by 3-hydroxyacyl-[acyl-carrier protein] dehydratase / trans-2-decenoyl-[acyl-carrier protein] isomerase: ECNIH3_07670; 3-hydroxyacyl-[acyl-carrier-protein] dehydratase: ECNIH3_04105.
4) But-2-enoyl-[acyl-carrier protein] <=> Butyryl-[acp]. Butyryl-[acp] + NAD+ <=> But-2-enoyl-[acyl-carrier protein] + NADH + H+ (R04429, EC 1.3.1.9). Catalysed by enoyl-[acyl-carrier protein] reductase I: ECNIH3_11635; enoyl-[acyl-carrier protein] reductase / trans-2-enoyl-CoA reductase (NAD+): ECNIH3_17630. Alternatively: Butyryl-[acp] + NADP+ <=> But-2-enoyl-[acyl-carrier protein] + NADPH + H+ (R04430, EC 1.3.1.10). Catalysed by enoyl-[acyl-carrier protein] reductase I: ECNIH3_11635.
5) Butyryl-[acp] + Malonyl-[acyl-carrier protein] <=> 3-Oxohexanoyl-[acp]. Butyryl-[acp] + Malonyl-[acyl-carrier protein] <=> 3-Oxohexanoyl-[acp] + CO2 + Acyl-carrier protein (R04952, EC 2.3.1.179, 2.3.1.41). Catalysed by 3-oxoacyl-[acyl-carrier-protein] synthase I: ECNIH3_15250, ECNIH3_20820; 3-oxoacyl-[acyl-carrier-protein] synthase II: ECNIH3_08255, ECNIH3_20835.
6) 3-Oxohexanoyl-[acp] <=> (3R)-3-Hydroxyhexanoyl-[acyl-carrier protein]. (3R)-3-Hydroxyhexanoyl-[acyl-carrier protein] + NADP+ <=> 3-Oxohexanoyl-[acp] + NADPH + H+ (R04953, EC 1.1.1.100). Catalysed by 3-oxoacyl-[acyl-carrier protein] reductase: ECNIH3_05875, fabG.
7) (3R)-3-Hydroxyhexanoyl-[acyl-carrier protein] <=> trans-Hex-2-enoyl-[acp]. (3R)-3-Hydroxyhexanoyl-[acyl-carrier protein] <=> trans-Hex-2-enoyl-[acp] + H2O (R04954, EC 4.2.1.59). Catalysed by 3-hydroxyacyl-[acyl-carrier protein] dehydratase / trans-2-decenoyl-[acyl-carrier protein] isomerase: ECNIH3_07670; 3-hydroxyacyl-[acyl-carrier-protein] dehydratase: ECNIH3_04105.
8) trans-Hex-2-enoyl-[acp] <=> Hexanoyl-[acp]. Hexanoyl-[acp] + NAD+ <=> trans-Hex-2-enoyl-[acp] + NADH + H+ (R04955, EC 1.3.1.9). Catalysed by enoyl-[acyl-carrier protein] reductase I: ECNIH3_11635; enoyl-[acyl-carrier protein] reductase / trans-2-enoyl-CoA reductase (NAD+): ECNIH3_17630. Alternatively: Hexanoyl-[acp] + NADP+ <=> trans-Hex-2-enoyl-[acp] + NADPH + H+ (R04956, EC 1.3.1.10). Catalysed by enoyl-[acyl-carrier protein] reductase I: ECNIH3_11635.
9) Hexanoyl-[acp] + Malonyl-[acyl-carrier protein] <=> 3-Oxooctanoyl-[acp]. Hexanoyl-[acp] + Malonyl-[acyl-carrier protein] <=> 3-Oxooctanoyl-[acp] + CO2 + Acyl-carrier protein (R04957, EC 2.3.1.179, 2.3.1.41). Catalysed by 3-oxoacyl-[acyl-carrier-protein] synthase I: ECNIH3_15250, ECNIH3_20820; 3-oxoacyl-[acyl-carrier-protein] synthase II: ECNIH3_08255, ECNIH3_20835.
10) 3-Oxooctanoyl-[acp] <=> (3R)-3-Hydroxyoctanoyl-[acyl-carrier protein]. (3R)-3-Hydroxyoctanoyl-[acyl-carrier protein] + NADP+ <=> 3-Oxooctanoyl-[acp] + NADPH + H+ (R04536, EC 1.1.1.100). Catalysed by 3-oxoacyl-[acyl-carrier protein] reductase: ECNIH3_05875, fabG.
11) (3R)-3-Hydroxyoctanoyl-[acyl-carrier protein] <=> trans-Oct-2-enoyl-[acp]. (3R)-3-Hydroxyoctanoyl-[acyl-carrier protein] <=> trans-Oct-2-enoyl-[acp] + H2O (R04537, EC 4.2.1.59). Catalysed by 3-hydroxyacyl-[acyl-carrier protein] dehydratase / trans-2-decenoyl-[acyl-carrier protein] isomerase: ECNIH3_07670; 3-hydroxyacyl-[acyl-carrier-protein] dehydratase: ECNIH3_04105.
12) trans-Oct-2-enoyl-[acp] <=> Octanoyl-[acp]. Octanoyl-[acp] + NAD+ <=> trans-Oct-2-enoyl-[acp] + NADH + H+ (R04958, EC 1.3.1.9). Catalysed by enoyl-[acyl-carrier protein] reductase I: ECNIH3_11635; enoyl-[acyl-carrier protein] reductase / trans-2-enoyl-CoA reductase (NAD+): ECNIH3_17630. Alternatively: Octanoyl-[acp] + NADP+ <=> trans-Oct-2-enoyl-[acp] + NADPH + H+ (R04959, EC 1.3.1.10). Catalysed by enoyl-[acyl-carrier protein] reductase I: ECNIH3_11635.
13) Octanoyl-[acp] + Malonyl-[acyl-carrier protein] <=> 3-Oxodecanoyl-[acp]. Octanoyl-[acp] + Malonyl-[acyl-carrier protein] <=> 3-Oxodecanoyl-[acp] + CO2 + Acyl-carrier protein (R04960, EC 2.3.1.179, 2.3.1.41). Catalysed by 3-oxoacyl-[acyl-carrier-protein] synthase I: ECNIH3_15250, ECNIH3_20820; 3-oxoacyl-[acyl-carrier-protein] synthase II: ECNIH3_08255, ECNIH3_20835.
14) 3-Oxodecanoyl-[acp] <=> (3R)-3-Hydroxydecanoyl-[acyl-carrier protein]. (3R)-3-Hydroxydecanoyl-[acyl-carrier protein] + NADP+ <=> 3-Oxodecanoyl-[acp] + NADPH (R04534, EC 1.1.1.100). Catalysed by 3-oxoacyl-[acyl-carrier protein] reductase: ECNIH3_05875, fabG.
15) (3R)-3-Hydroxydecanoyl-[acyl-carrier protein] <=> trans-Dec-2-enoyl-[acp]. (3R)-3-Hydroxydecanoyl-[acyl-carrier protein] <=> trans-Dec-2-enoyl-[acp] + H2O (R04535, EC 4.2.1.59). Catalysed by 3-hydroxyacyl-[acyl-carrier protein] dehydratase / trans-2-decenoyl-[acyl-carrier protein] isomerase: ECNIH3_07670; 3-hydroxyacyl-[acyl-carrier-protein] dehydratase: ECNIH3_04105.
16) trans-Dec-2-enoyl-[acp] <=> Decanoyl-[acp]. Decanoyl-[acp] + NAD+ <=> trans-Dec-2-enoyl-[acp] + NADH + H+ (R04961, EC 1.3.1.9). Catalysed by enoyl-[acyl-carrier protein] reductase I: ECNIH3_11635; enoyl-[acyl-carrier protein] reductase / trans-2-enoyl-CoA reductase (NAD+): ECNIH3_17630. Alternatively: Decanoyl-[acp] + NADP+ <=> trans-Dec-2-enoyl-[acp] + NADPH + H+ (R04962, EC 1.3.1.10). Catalysed by enoyl-[acyl-carrier protein] reductase I: ECNIH3_11635.
17) Decanoyl-[acp] + Malonyl-[acyl-carrier protein] <=> 3-Oxododecanoyl-[acp]. Decanoyl-[acp] + Malonyl-[acyl-carrier protein] <=> 3-Oxododecanoyl-[acp] + CO2 + Acyl-carrier protein (R04963, EC 2.3.1.179, 2.3.1.41). Catalysed by 3-oxoacyl-[acyl-carrier-protein] synthase I: ECNIH3_15250, ECNIH3_20820; 3-oxoacyl-[acyl-carrier-protein] synthase II: ECNIH3_08255, ECNIH3_20835.
18) 3-Oxododecanoyl-[acp] <=> (3R)-3-Hydroxydodecanoyl-[acyl-carrier protein]. (3R)-3-Hydroxydodecanoyl-[acyl-carrier protein] + NADP+ <=> 3-Oxododecanoyl-[acp] + NADPH + H+ (R04964, EC 1.1.1.100). Catalysed by 3-oxoacyl-[acyl-carrier protein] reductase: ECNIH3_05875, fabG.
19) (3R)-3-Hydroxydodecanoyl-[acyl-carrier protein] <=> trans-Dodec-2-enoyl-[acp]. (3R)-3-Hydroxydodecanoyl-[acyl-carrier protein] <=> trans-Dodec-2-enoyl-[acp] + H2O (R04965, EC 4.2.1.59). Catalysed by 3-hydroxyacyl-[acyl-carrier protein] dehydratase / trans-2-decenoyl-[acyl-carrier protein] isomerase: ECNIH3_07670; 3-hydroxyacyl-[acyl-carrier-protein] dehydratase: ECNIH3_04105.
20) trans-Dodec-2-enoyl-[acp] <=> Dodecanoyl-[acyl-carrier protein]. Dodecanoyl-[acyl-carrier protein] + NAD+ <=> trans-Dodec-2-enoyl-[acp] + NADH + H+ (R04724, EC 1.3.1.9). Catalysed by enoyl-[acyl-carrier protein] reductase I: ECNIH3_11635; enoyl-[acyl-carrier protein] reductase / trans-2-enoyl-CoA reductase (NAD+): ECNIH3_17630. Alternatively: Dodecanoyl-[acyl-carrier protein] + NADP+ <=> trans-Dodec-2-enoyl-[acp] + NADPH + H+ (R04725, EC 1.3.1.10). Catalysed by enoyl-[acyl-carrier protein] reductase I: ECNIH3_11635.
21) Dodecanoyl-[acyl-carrier protein] + Malonyl-[acyl-carrier protein] <=> 3-Oxotetradecanoyl-[acp]. Dodecanoyl-[acyl-carrier protein] + Malonyl-[acyl-carrier protein] <=> 3-Oxotetradecanoyl-[acp] + CO2 + Acyl-carrier protein (R04726, EC 2.3.1.179, 2.3.1.41). Catalysed by 3-oxoacyl-[acyl-carrier-protein] synthase I: ECNIH3_15250, ECNIH3_20820; 3-oxoacyl-[acyl-carrier-protein] synthase II: ECNIH3_08255, ECNIH3_20835.
22) 3-Oxotetradecanoyl-[acp] <=> (3R)-3-Hydroxytetradecanoyl-[acyl-carrier protein]. (3R)-3-Hydroxytetradecanoyl-[acyl-carrier protein] + NADP+ <=> 3-Oxotetradecanoyl-[acp] + NADPH + H+ (R04566, EC 1.1.1.100). Catalysed by 3-oxoacyl-[acyl-carrier protein] reductase: ECNIH3_05875, fabG.
23) (3R)-3-Hydroxytetradecanoyl-[acyl-carrier protein] <=> trans-Tetradec-2-enoyl-[acp]. (3R)-3-Hydroxytetradecanoyl-[acyl-carrier protein] <=> trans-Tetradec-2-enoyl-[acp] + H2O (R04568, EC 4.2.1.59). Catalysed by 3-hydroxyacyl-[acyl-carrier protein] dehydratase / trans-2-decenoyl-[acyl-carrier protein] isomerase: ECNIH3_07670; 3-hydroxyacyl-[acyl-carrier-protein] dehydratase: ECNIH3_04105.
24) trans-Tetradec-2-enoyl-[acp] <=> Tetradecanoyl-[acp]. Tetradecanoyl-[acp] + NAD+ <=> trans-Tetradec-2-enoyl-[acp] + NADH + H+ (R04966, EC 1.3.1.9). Catalysed by enoyl-[acyl-carrier protein] reductase I: ECNIH3_11635; enoyl-[acyl-carrier protein] reductase / trans-2-enoyl-CoA reductase (NAD+): ECNIH3_17630. Alternatively: Tetradecanoyl-[acp] + NADP+ <=> trans-Tetradec-2-enoyl-[acp] + NADPH + H+ (R04967, EC 1.3.1.10). Catalysed by enoyl-[acyl-carrier protein] reductase I: ECNIH3_11635.
25) Tetradecanoyl-[acp] + Malonyl-[acyl-carrier protein] <=> 3-Oxohexadecanoyl-[acp]. Tetradecanoyl-[acp] + Malonyl-[acyl-carrier protein] <=> 3-Oxohexadecanoyl-[acp] + CO2 + Acyl-carrier protein (R04968, EC 2.3.1.179, 2.3.1.41). Catalysed by 3-oxoacyl-[acyl-carrier-protein] synthase I: ECNIH3_15250, ECNIH3_20820; 3-oxoacyl-[acyl-carrier-protein] synthase II: ECNIH3_08255, ECNIH3_20835.
26) 3-Oxohexadecanoyl-[acp] <=> (3R)-3-Hydroxypalmitoyl-[acyl-carrier protein]. (3R)-3-Hydroxypalmitoyl-[acyl-carrier protein] + NADP+ <=> 3-Oxohexadecanoyl-[acp] + NADPH + H+ (R04543, EC 1.1.1.100). Catalysed by 3-oxoacyl-[acyl-carrier protein] reductase: ECNIH3_05875, fabG.
27) (3R)-3-Hydroxypalmitoyl-[acyl-carrier protein] <=> trans-Hexadec-2-enoyl-[acp]. (3R)-3-Hydroxypalmitoyl-[acyl-carrier protein] <=> trans-Hexadec-2-enoyl-[acp] + H2O (R04544, EC 4.2.1.59). Catalysed by 3-hydroxyacyl-[acyl-carrier protein] dehydratase / trans-2-decenoyl-[acyl-carrier protein] isomerase: ECNIH3_07670; 3-hydroxyacyl-[acyl-carrier-protein] dehydratase: ECNIH3_04105.
28) trans-Hexadec-2-enoyl-[acp] <=> Hexadecanoyl-[acp]. Hexadecanoyl-[acp] + NAD+ <=> trans-Hexadec-2-enoyl-[acp] + NADH + H+ (R04969, EC 1.3.1.9). Catalysed by enoyl-[acyl-carrier protein] reductase I: ECNIH3_11635; enoyl-[acyl-carrier protein] reductase / trans-2-enoyl-CoA reductase (NAD+): ECNIH3_17630. Alternatively: Hexadecanoyl-[acp] + NADP+ <=> trans-Hexadec-2-enoyl-[acp] + NADPH + H+ (R04970, EC 1.3.1.10). Catalysed by enoyl-[acyl-carrier protein] reductase I: ECNIH3_11635.

beta-Oxidation (module M00087, complete in this genome)
1) Palmitoyl-CoA <=> trans-Hexadec-2-enoyl-CoA. Palmitoyl-CoA + FAD <=> trans-Hexadec-2-enoyl-CoA + FADH2 (R01279, EC 1.3.99.-). Catalysed by acyl-CoA dehydrogenase: fadE (ECNIH3_04335).
2) trans-Hexadec-2-enoyl-CoA <=> (S)-3-Hydroxyhexadecanoyl-CoA. (S)-3-Hydroxyhexadecanoyl-CoA <=> trans-Hexadec-2-enoyl-CoA + H2O (R04738, EC 4.2.1.17). Catalysed by enoyl-CoA hydratase: ECNIH3_10090; 3-hydroxyacyl-CoA dehydrogenase / enoyl-CoA hydratase / 3-hydroxybutyryl-CoA epimerase: fadJ (ECNIH3_15300); 3-hydroxyacyl-CoA dehydrogenase / enoyl-CoA hydratase / 3-hydroxybutyryl-CoA epimerase / enoyl-CoA isomerase: fadB (ECNIH3_21110).
3) (S)-3-Hydroxyhexadecanoyl-CoA <=> 3-Oxopalmitoyl-CoA. (S)-3-Hydroxyhexadecanoyl-CoA + NAD+ <=> 3-Oxopalmitoyl-CoA + NADH + H+ (R04737, EC 1.1.1.35). Catalysed by 3-hydroxyacyl-CoA dehydrogenase / enoyl-CoA hydratase / 3-hydroxybutyryl-CoA epimerase: fadJ; 3-hydroxyacyl-CoA dehydrogenase / enoyl-CoA hydratase / 3-hydroxybutyryl-CoA epimerase / enoyl-CoA isomerase: fadB.
4) 3-Oxopalmitoyl-CoA <=> Tetradecanoyl-CoA + Acetyl-CoA. Tetradecanoyl-CoA + Acetyl-CoA <=> CoA + 3-Oxopalmitoyl-CoA (R03991, EC 2.3.1.16). Catalysed by acetyl-CoA acyltransferase: fadI (ECNIH3_15305), fadA (ECNIH3_21115).
5) Tetradecanoyl-CoA <=> trans-Tetradec-2-enoyl-CoA. Tetradecanoyl-CoA + FAD <=> trans-Tetradec-2-enoyl-CoA + FADH2 (R03990, EC 1.3.99.-). Catalysed by acyl-CoA dehydrogenase: fadE.
6) trans-Tetradec-2-enoyl-CoA <=> (S)-3-Hydroxytetradecanoyl-CoA. (S)-3-Hydroxytetradecanoyl-CoA <=> trans-Tetradec-2-enoyl-CoA + H2O (R04740, EC 4.2.1.17). Catalysed by enoyl-CoA hydratase: ECNIH3_10090; 3-hydroxyacyl-CoA dehydrogenase / enoyl-CoA hydratase / 3-hydroxybutyryl-CoA epimerase: fadJ; 3-hydroxyacyl-CoA dehydrogenase / enoyl-CoA hydratase / 3-hydroxybutyryl-CoA epimerase / enoyl-CoA isomerase: fadB.
7) (S)-3-Hydroxytetradecanoyl-CoA <=> 3-Oxotetradecanoyl-CoA. (S)-3-Hydroxytetradecanoyl-CoA + NAD+ <=> 3-Oxotetradecanoyl-CoA + NADH (R04739, EC 1.1.1.35). Catalysed by 3-hydroxyacyl-CoA dehydrogenase / enoyl-CoA hydratase / 3-hydroxybutyryl-CoA epimerase: fadJ; 3-hydroxyacyl-CoA dehydrogenase / enoyl-CoA hydratase / 3-hydroxybutyryl-CoA epimerase / enoyl-CoA isomerase: fadB.
8) 3-Oxotetradecanoyl-CoA <=> Lauroyl-CoA + Acetyl-CoA. Lauroyl-CoA + Acetyl-CoA <=> CoA + 3-Oxotetradecanoyl-CoA (R03858, EC 2.3.1.16). Catalysed by acetyl-CoA acyltransferase: fadI, fadA.
9) Lauroyl-CoA <=> 2-trans-Dodecenoyl-CoA. Lauroyl-CoA + FAD <=> 2-trans-Dodecenoyl-CoA + FADH2 (R03857, EC 1.3.99.-). Catalysed by acyl-CoA dehydrogenase: fadE.
10) 2-trans-Dodecenoyl-CoA <=> (S)-3-Hydroxydodecanoyl-CoA. (S)-3-Hydroxydodecanoyl-CoA <=> 2-trans-Dodecenoyl-CoA + H2O (R04170, EC 4.2.1.17). Catalysed by enoyl-CoA hydratase: ECNIH3_10090; 3-hydroxyacyl-CoA dehydrogenase / enoyl-CoA hydratase / 3-hydroxybutyryl-CoA epimerase: fadJ; 3-hydroxyacyl-CoA dehydrogenase / enoyl-CoA hydratase / 3-hydroxybutyryl-CoA epimerase / enoyl-CoA isomerase: fadB.
11) (S)-3-Hydroxydodecanoyl-CoA <=> 3-Oxododecanoyl-CoA. (S)-3-Hydroxydodecanoyl-CoA + NAD+ <=> 3-Oxododecanoyl-CoA + NADH + H+ (R04741, EC 1.1.1.35). Catalysed by 3-hydroxyacyl-CoA dehydrogenase / enoyl-CoA hydratase / 3-hydroxybutyryl-CoA epimerase: fadJ; 3-hydroxyacyl-CoA dehydrogenase / enoyl-CoA hydratase / 3-hydroxybutyryl-CoA epimerase / enoyl-CoA isomerase: fadB.
12) 3-Oxododecanoyl-CoA <=> Decanoyl-CoA + Acetyl-CoA. Decanoyl-CoA + Acetyl-CoA <=> CoA + 3-Oxododecanoyl-CoA (R04742, EC 2.3.1.16). Catalysed by acetyl-CoA acyltransferase: fadI, fadA.
13) Decanoyl-CoA <=> trans-Dec-2-enoyl-CoA. Decanoyl-CoA + FAD <=> trans-Dec-2-enoyl-CoA + FADH2 (R04754, EC 1.3.99.-). Catalysed by acyl-CoA dehydrogenase: fadE.
14) trans-Dec-2-enoyl-CoA <=> (S)-Hydroxydecanoyl-CoA. (S)-Hydroxydecanoyl-CoA <=> trans-Dec-2-enoyl-CoA + H2O (R04744, EC 4.2.1.17). Catalysed by enoyl-CoA hydratase: ECNIH3_10090; 3-hydroxyacyl-CoA dehydrogenase / enoyl-CoA hydratase / 3-hydroxybutyryl-CoA epimerase: fadJ; 3-hydroxyacyl-CoA dehydrogenase / enoyl-CoA hydratase / 3-hydroxybutyryl-CoA epimerase / enoyl-CoA isomerase: fadB.
15) (S)-Hydroxydecanoyl-CoA <=> 3-Oxodecanoyl-CoA. Reaction R04743. No gene is listed for this step.
16) 3-Oxodecanoyl-CoA <=> Octanoyl-CoA + Acetyl-CoA. Octanoyl-CoA + Acetyl-CoA <=> CoA + 3-Oxodecanoyl-CoA (R03778, EC 2.3.1.16). Catalysed by acetyl-CoA acyltransferase: fadI, fadA.
17) Octanoyl-CoA <=> trans-Oct-2-enoyl-CoA. Octanoyl-CoA + FAD <=> trans-Oct-2-enoyl-CoA + FADH2 (R03777, EC 1.3.99.-). Catalysed by acyl-CoA dehydrogenase: fadE.
18) trans-Oct-2-enoyl-CoA <=> (S)-3-Hydroxyoctanoyl-CoA. (S)-3-Hydroxyoctanoyl-CoA <=> trans-Oct-2-enoyl-CoA + H2O (R04746, EC 4.2.1.17). Catalysed by enoyl-CoA hydratase: ECNIH3_10090; 3-hydroxyacyl-CoA dehydrogenase / enoyl-CoA hydratase / 3-hydroxybutyryl-CoA epimerase: fadJ; 3-hydroxyacyl-CoA dehydrogenase / enoyl-CoA hydratase / 3-hydroxybutyryl-CoA epimerase / enoyl-CoA isomerase: fadB.
19) (S)-3-Hydroxyoctanoyl-CoA <=> 3-Oxooctanoyl-CoA. (S)-3-Hydroxyoctanoyl-CoA + NAD+ <=> 3-Oxooctanoyl-CoA + NADH + H+ (R04745, EC 1.1.1.35). Catalysed by 3-hydroxyacyl-CoA dehydrogenase / enoyl-CoA hydratase / 3-hydroxybutyryl-CoA epimerase: fadJ; 3-hydroxyacyl-CoA dehydrogenase / enoyl-CoA hydratase / 3-hydroxybutyryl-CoA epimerase / enoyl-CoA isomerase: fadB.
20) 3-Oxooctanoyl-CoA <=> Hexanoyl-CoA + Acetyl-CoA. Hexanoyl-CoA + Acetyl-CoA <=> CoA + 3-Oxooctanoyl-CoA (R04747, EC 2.3.1.16). Catalysed by acetyl-CoA acyltransferase: fadI, fadA.
21) Hexanoyl-CoA <=> trans-Hex-2-enoyl-CoA. Hexanoyl-CoA + FAD <=> trans-Hex-2-enoyl-CoA + FADH2 (R04751, EC 1.3.99.-). Catalysed by acyl-CoA dehydrogenase: fadE.
22) trans-Hex-2-enoyl-CoA <=> (S)-Hydroxyhexanoyl-CoA. (S)-Hydroxyhexanoyl-CoA <=> trans-Hex-2-enoyl-CoA + H2O (R04749, EC 4.2.1.17). Catalysed by enoyl-CoA hydratase: ECNIH3_10090; 3-hydroxyacyl-CoA dehydrogenase / enoyl-CoA hydratase / 3-hydroxybutyryl-CoA epimerase: fadJ; 3-hydroxyacyl-CoA dehydrogenase / enoyl-CoA hydratase / 3-hydroxybutyryl-CoA epimerase / enoyl-CoA isomerase: fadB.
23) (S)-Hydroxyhexanoyl-CoA <=> 3-Oxohexanoyl-CoA. (S)-Hydroxyhexanoyl-CoA + NAD+ <=> 3-Oxohexanoyl-CoA + NADH + H+ (R04748, EC 1.1.1.35). Catalysed by 3-hydroxyacyl-CoA dehydrogenase / enoyl-CoA hydratase / 3-hydroxybutyryl-CoA epimerase: fadJ; 3-hydroxyacyl-CoA dehydrogenase / enoyl-CoA hydratase / 3-hydroxybutyryl-CoA epimerase / enoyl-CoA isomerase: fadB.
24) 3-Oxohexanoyl-CoA <=> Butanoyl-CoA + Acetyl-CoA. Acetyl-CoA + Butanoyl-CoA <=> CoA + 3-Oxohexanoyl-CoA (R01177, EC 2.3.1.16, 2.3.1.9). Catalysed by acetyl-CoA C-acetyltransferase: ECNIH3_17470; acetyl-CoA acyltransferase: fadI, fadA.
25) Butanoyl-CoA <=> Crotonoyl-CoA. Butanoyl-CoA + FAD <=> FADH2 + Crotonoyl-CoA (R01175, EC 1.3.99.-). Catalysed by acyl-CoA dehydrogenase: fadE.
26) Crotonoyl-CoA <=> (S)-3-Hydroxybutanoyl-CoA. (S)-3-Hydroxybutanoyl-CoA <=> Crotonoyl-CoA + H2O (R03026, EC 4.2.1.17). Catalysed by enoyl-CoA hydratase: ECNIH3_10090; 3-hydroxyacyl-CoA dehydrogenase / enoyl-CoA hydratase / 3-hydroxybutyryl-CoA epimerase: fadJ; 3-hydroxyacyl-CoA dehydrogenase / enoyl-CoA hydratase / 3-hydroxybutyryl-CoA epimerase / enoyl-CoA isomerase: fadB.
27) (S)-3-Hydroxybutanoyl-CoA <=> Acetoacetyl-CoA. (S)-3-Hydroxybutanoyl-CoA + NAD+ <=> Acetoacetyl-CoA + NADH + H+ (R01975, EC 1.1.1.35). Catalysed by 3-hydroxyacyl-CoA dehydrogenase / enoyl-CoA hydratase / 3-hydroxybutyryl-CoA epimerase: fadJ; 3-hydroxyacyl-CoA dehydrogenase / enoyl-CoA hydratase / 3-hydroxybutyryl-CoA epimerase / enoyl-CoA isomerase: fadB.
28) Acetoacetyl-CoA <=> Acetyl-CoA. 2 Acetyl-CoA <=> CoA + Acetoacetyl-CoA (R00238, EC 2.3.1.16, 2.3.1.9). Catalysed by acetyl-CoA C-acetyltransferase: ECNIH3_17470; acetyl-CoA acyltransferase: fadI, fadA.

Citrate cycle (TCA cycle, Krebs cycle) (module M00009, complete in this genome)
1) Acetyl-CoA + Oxaloacetate <=> Citrate. Citrate + CoA <=> Acetyl-CoA + H2O + Oxaloacetate (R00351, EC 2.3.3.1). Catalysed by citrate synthase: gltA (ECNIH3_06375).
2) Citrate <=> Isocitrate. Citrate <=> cis-Aconitate + H2O (R01325, EC 4.2.1.3). Catalysed by aconitate hydratase: ECNIH3_11705; aconitate hydratase 2 / 2-methylisocitrate dehydratase: ECNIH3_03810. Then: Isocitrate <=> cis-Aconitate + H2O (R01900, EC 4.2.1.3). Catalysed by aconitate hydratase: ECNIH3_11705; aconitate hydratase 2 / 2-methylisocitrate dehydratase: ECNIH3_03810. Alternatively: Citrate <=> Isocitrate (R01324, EC 4.2.1.3). Catalysed by aconitate hydratase: ECNIH3_11705; aconitate hydratase 2 / 2-methylisocitrate dehydratase: ECNIH3_03810.
3) Isocitrate <=> 2-Oxoglutarate. Isocitrate + NADP+ <=> Oxalosuccinate + NADPH + H+ (R01899, EC 1.1.1.42). Catalysed by isocitrate dehydrogenase: ECNIH3_08465. Then: Oxalosuccinate <=> 2-Oxoglutarate + CO2 (R00268, EC 1.1.1.42). Catalysed by isocitrate dehydrogenase: ECNIH3_08465. Alternatively: Isocitrate + NADP+ <=> 2-Oxoglutarate + CO2 + NADPH + H+ (R00267, EC 1.1.1.42). Catalysed by isocitrate dehydrogenase: ECNIH3_08465.
4) 2-Oxoglutarate + Enzyme N6-(lipoyl)lysine => [Dihydrolipoyllysine-residue succinyltransferase] S-succinyldihydrolipoyllysine. 2-Oxoglutarate + Thiamin diphosphate <=> 3-Carboxy-1-hydroxypropyl-ThPP + CO2 (R00621, EC 1.2.4.2). Catalysed by 2-oxoglutarate dehydrogenase E1 component: ECNIH3_06400. Then: 3-Carboxy-1-hydroxypropyl-ThPP + Enzyme N6-(lipoyl)lysine <=> [Dihydrolipoyllysine-residue succinyltransferase] S-succinyldihydrolipoyllysine + Thiamin diphosphate (R03316, EC 1.2.4.2). Catalysed by 2-oxoglutarate dehydrogenase E1 component: ECNIH3_06400. Alternatively: 2-Oxoglutarate + Enzyme N6-(lipoyl)lysine <=> [Dihydrolipoyllysine-residue succinyltransferase] S-succinyldihydrolipoyllysine + CO2 (R01700, EC 1.2.4.2). Catalysed by 2-oxoglutarate dehydrogenase E1 component: ECNIH3_06400.
5) [Dihydrolipoyllysine-residue succinyltransferase] S-succinyldihydrolipoyllysine => Succinyl-CoA + Enzyme N6-(dihydrolipoyl)lysine. Succinyl-CoA + Enzyme N6-(dihydrolipoyl)lysine <=> CoA + [Dihydrolipoyllysine-residue succinyltransferase] S-succinyldihydrolipoyllysine (R02570, EC 2.3.1.61). Catalysed by 2-oxoglutarate dehydrogenase E2 component (dihydrolipoamide succinyltransferase): ECNIH3_06405.
6) Enzyme N6-(dihydrolipoyl)lysine <=> Enzyme N6-(lipoyl)lysine. Enzyme N6-(dihydrolipoyl)lysine + NAD+ <=> Enzyme N6-(lipoyl)lysine + NADH + H+ (R07618, EC 1.8.1.4). Catalysed by dihydrolipoyl dehydrogenase: ECNIH3_03795.
7) Succinyl-CoA <=> Succinate. ATP + Succinate + CoA <=> ADP + Orthophosphate + Succinyl-CoA (R00405, EC 6.2.1.5). Catalysed by succinyl-CoA synthetase alpha subunit: ECNIH3_06415; succinyl-CoA synthetase beta subunit: sucC (ECNIH3_06410).
8) Succinate <=> Fumarate. Quinone + Succinate <=> Hydroquinone + Fumarate (R02164, EC 1.3.5.1). Catalysed by succinate dehydrogenase flavoprotein subunit: sdhA (ECNIH3_06390); succinate dehydrogenase iron-sulfur subunit: sdhB (ECNIH3_06395); succinate dehydrogenase cytochrome b subunit: sdhC (ECNIH3_06380); succinate dehydrogenase membrane anchor subunit: sdhD (ECNIH3_06385); succinate dehydrogenase flavoprotein subunit: ECNIH3_02185; succinate dehydrogenase iron-sulfur subunit: ECNIH3_02180; succinate dehydrogenase subunit C: ECNIH3_02175; succinate dehydrogenase subunit D: ECNIH3_02170.
9) Fumarate <=> (S)-Malate. (S)-Malate <=> Fumarate + H2O (R01082, EC 4.2.1.2). Catalysed by fumarate hydratase D: ECNIH3_09145; fumarate hydratase, class I: ECNIH3_09550, ECNIH3_13755; fumarate hydratase, class II: fumC (ECNIH3_09555); fumarate hydratase E: ECNIH3_17910.
10) (S)-Malate <=> Oxaloacetate. (S)-Malate + NAD+ <=> Oxaloacetate + NADH + H+ (R00342, EC 1.1.1.37). Catalysed by malate dehydrogenase: ECNIH3_19705. Alternatively: (S)-Malate + Quinone <=> Oxaloacetate + Hydroquinone (R00361, EC 1.1.5.4). Catalysed by malate dehydrogenase (quinone): ECNIH3_14800.

Tetrahydrofolate biosynthesis, GTP => THF (module M00126, complete in this genome)
1) GTP <=> Formamidopyrimidine nucleoside triphosphate. GTP + H2O <=> Formamidopyrimidine nucleoside triphosphate (R00428, EC 3.5.4.16). Catalysed by GTP cyclohydrolase IA: folE (ECNIH3_14625).
2) Formamidopyrimidine nucleoside triphosphate <=> 2,5-Diaminopyrimidine nucleoside triphosphate. Formamidopyrimidine nucleoside triphosphate + H2O <=> 2,5-Diaminopyrimidine nucleoside triphosphate + Formate (R05046, EC 3.5.4.16). Catalysed by GTP cyclohydrolase IA: folE.
3) 2,5-Diaminopyrimidine nucleoside triphosphate <=> 2,5-Diamino-6-(5'-triphosphoryl-3',4'-trihydroxy-2'-oxopentyl)-amino-4-oxopyrimidine (R05048, EC 3.5.4.16). Catalysed by GTP cyclohydrolase IA: folE.
4) 2,5-Diamino-6-(5'-triphosphoryl-3',4'-trihydroxy-2'-oxopentyl)-amino-4-oxopyrimidine <=> 7,8-Dihydroneopterin 3'-triphosphate. 7,8-Dihydroneopterin 3'-triphosphate + H2O <=> 2,5-Diamino-6-(5'-triphosphoryl-3',4'-trihydroxy-2'-oxopentyl)-amino-4-oxopyrimidine (R04639, EC 3.5.4.16). Catalysed by GTP cyclohydrolase IA: folE.
5) 7,8-Dihydroneopterin 3'-triphosphate <=> Dihydroneopterin phosphate. 7,8-Dihydroneopterin 3'-triphosphate + H2O <=> Dihydroneopterin phosphate + Diphosphate (R04638, EC 3.6.1.67). Catalysed by dihydroneopterin triphosphate diphosphatase: nudB (ECNIH3_13025).
6) Dihydroneopterin phosphate <=> 7,8-Dihydroneopterin. Reaction R04621. No gene is listed for this step.
7) 7,8-Dihydroneopterin <=> 6-(Hydroxymethyl)-7,8-dihydropterin. 7,8-Dihydroneopterin <=> Glycolaldehyde + 6-(Hydroxymethyl)-7,8-dihydropterin (R03504, EC 4.1.2.25). Catalysed by 7,8-dihydroneopterin aldolase/epimerase/oxygenase: folB (ECNIH3_18745).
8) 6-(Hydroxymethyl)-7,8-dihydropterin <=> 6-Hydroxymethyl-7,8-dihydropterin diphosphate. ATP + 6-(Hydroxymethyl)-7,8-dihydropterin <=> AMP + 6-Hydroxymethyl-7,8-dihydropterin diphosphate (R03503, EC 2.7.6.3). Catalysed by 2-amino-4-hydroxy-6-hydroxymethyldihydropteridine diphosphokinase: ECNIH3_03925.
9) From the product of step 7: 6-(Hydroxymethyl)-7,8-dihydropterin <=> Dihydropteroate. 6-(Hydroxymethyl)-7,8-dihydropterin + 4-Aminobenzoate <=> Dihydropteroate + H2O (R03066, EC 2.5.1.15). Catalysed by dihydropteroate synthase: folP (ECNIH3_19385); dihydropteroate synthase type 2: ECNIH3_23420.
10) From the product of step 8: 6-Hydroxymethyl-7,8-dihydropterin diphosphate <=> Dihydropteroate. 6-Hydroxymethyl-7,8-dihydropterin diphosphate + 4-Aminobenzoate <=> Diphosphate + Dihydropteroate (R03067, EC 2.5.1.15). Catalysed by dihydropteroate synthase: folP; dihydropteroate synthase type 2: ECNIH3_23420.
11) Dihydropteroate <=> Dihydrofolate. ATP + Dihydropteroate + L-Glutamate <=> ADP + Orthophosphate + Dihydrofolate (R02237, EC 6.3.2.12, 6.3.2.17). Catalysed by dihydrofolate synthase / folylpolyglutamate synthase: ECNIH3_15210.
12) Dihydrofolate <=> Tetrahydrofolate. Tetrahydrofolate + NAD+ <=> Dihydrofolate + NADH + H+ (R00936, EC 1.5.1.3). Catalysed by dihydrofolate reductase: folA (ECNIH3_03465); dihydromonapterin reductase / dihydrofolate reductase: ECNIH3_09585; dihydrofolate reductase (trimethoprim resistance protein): ECNIH3_24070. Alternatively: Tetrahydrofolate + NADP+ <=> Dihydrofolate + NADPH + H+ (R00939, EC 1.5.1.3). Catalysed by dihydrofolate reductase: folA; dihydromonapterin reductase / dihydrofolate reductase: ECNIH3_09585; dihydrofolate reductase (trimethoprim resistance protein): ECNIH3_24070.

De novo purine biosynthesis, PRPP + glutamine => IMP (module M00048, complete in this genome)
1) 5-Phospho-alpha-D-ribose 1-diphosphate + L-Glutamine <=> 5-Phosphoribosylamine. 5-Phosphoribosylamine + Diphosphate + L-Glutamate <=> L-Glutamine + 5-Phospho-alpha-D-ribose 1-diphosphate + H2O (R01072, EC 2.4.2.14). Catalysed by amidophosphoribosyltransferase: ECNIH3_15195.
2) 5-Phosphoribosylamine <=> 5'-Phosphoribosylglycinamide. ATP + 5-Phosphoribosylamine + Glycine <=> ADP + Orthophosphate + 5'-Phosphoribosylglycinamide (R04144, EC 6.3.4.13). Catalysed by phosphoribosylamine---glycine ligase: ECNIH3_01505.
